PJ (cumbof/muODE): L-glutamine degradation I
Organism: an organism or community that the file does not name
4 reactions and 1 gene.

reaction | equation | compartment | EC | gene rule | PMID
rxn00189_c0: L-Glutamine amidohydrolase | H2O + L-Glutamine -> L-Glutamate + NH3 | cytosol | 3.5.1.38, 3.5.1.1 | CP102285_1_2172 | -
rxn00342_c0: L-Asparagine amidohydrolase | H2O + L-Asparagine -> NH3 + L-Aspartate | cytosol | 3.5.1.38, 3.5.1.1 | CP102285_1_2172 | -
rxn00347_c0: L-Aspartate ammonia-lyase | L-Aspartate -> NH3 + Fumarate | cytosol | 3.5.1.38, 3.5.1.1 | CP102285_1_2172 | -
rxn01153_c0: D-Glutamine amidohydrolase | H2O + D-Glutamine -> NH3 + D-Glutamate | cytosol | 3.5.1.38, 3.5.1.1 | CP102285_1_2172 | -